Pathway: Valine, leucine and isoleucine biosynthesis - Salmonella enterica subsp. enterica serovar Typhimurium DT2
KEGG pathway senr00290
Organism: Salmonella enterica subsp. enterica serovar Typhimurium DT2 (Prokaryotes > Bacteria > Enterobacteria > Salmonella)
Projected from a reference pathway through KEGG orthologs, so not all of it need apply to this organism.
Class: Metabolism > Amino acid metabolism

Valine/isoleucine biosynthesis, pyruvate => valine / 2-oxobutanoate => isoleucine (module M00019, complete in this genome):
(1) Pyruvate => (S)-2-Acetolactate. (S)-2-Acetolactate + CO2 <=> 2 Pyruvate (R00226, EC 2.2.1.6). Catalysed by acetolactate synthase I/II/III large subunit: ilvB (STMDT2_36801), ilvI (STMDT2_01181), ilvG (STMDT2_37721); acetolactate synthase I/III small subunit: ilvN (STMDT2_36791), ilvH (STMDT2_01191); acetolactate synthase II small subunit: ilvM (STMDT2_37731).
(2) (S)-2-Acetolactate <=> 3-Hydroxy-3-methyl-2-oxobutanoic acid (R05071, EC 1.1.1.86). Catalysed by ketol-acid reductoisomerase: ilvC (STMDT2_37801).
(3) 3-Hydroxy-3-methyl-2-oxobutanoic acid <=> (R)-2,3-Dihydroxy-3-methylbutanoate. (R)-2,3-Dihydroxy-3-methylbutanoate + NADP+ <=> 3-Hydroxy-3-methyl-2-oxobutanoic acid + NADPH + H+ (R04440, EC 1.1.1.86). Catalysed by ketol-acid reductoisomerase: ilvC.
- Alternative to steps 2-3: (S)-2-Acetolactate => (R)-2,3-Dihydroxy-3-methylbutanoate. (R)-2,3-Dihydroxy-3-methylbutanoate + NADP+ <=> (S)-2-Acetolactate + NADPH + H+ (R04439, EC 1.1.1.86). Catalysed by ketol-acid reductoisomerase: ilvC.
(4) (R)-2,3-Dihydroxy-3-methylbutanoate => 3-Methyl-2-oxobutanoic acid. (R)-2,3-Dihydroxy-3-methylbutanoate <=> 3-Methyl-2-oxobutanoic acid + H2O (R04441, EC 4.2.1.9). Catalysed by dihydroxy-acid dehydratase: STMDT2_34181, ilvD (STMDT2_37751).
(5) 3-Methyl-2-oxobutanoic acid => L-Valine. L-Valine + 2-Oxoglutarate <=> 3-Methyl-2-oxobutanoic acid + L-Glutamate (R01214, EC 2.6.1.42). Catalysed by branched-chain amino acid aminotransferase: ilvE (STMDT2_37741).
(6) New starting compound: 2-Oxobutanoate => (S)-2-Aceto-2-hydroxybutanoate. Pyruvate + 2-Oxobutanoate <=> (S)-2-Aceto-2-hydroxybutanoate + CO2 (R08648, EC 2.2.1.6). Catalysed by acetolactate synthase I/II/III large subunit: ilvB, ilvI, ilvG; acetolactate synthase I/III small subunit: ilvN, ilvH; acetolactate synthase II small subunit: ilvM.
(7) (S)-2-Aceto-2-hydroxybutanoate <=> (R)-3-Hydroxy-3-methyl-2-oxopentanoate (R05069, EC 1.1.1.86). Catalysed by ketol-acid reductoisomerase: ilvC.
(8) (R)-3-Hydroxy-3-methyl-2-oxopentanoate <=> (R)-2,3-Dihydroxy-3-methylpentanoate. (R)-2,3-Dihydroxy-3-methylpentanoate + NADP+ <=> (R)-3-Hydroxy-3-methyl-2-oxopentanoate + NADPH + H+ (R05068, EC 1.1.1.86). Catalysed by ketol-acid reductoisomerase: ilvC.
(9) (R)-2,3-Dihydroxy-3-methylpentanoate => (S)-3-Methyl-2-oxopentanoic acid. (R)-2,3-Dihydroxy-3-methylpentanoate <=> (S)-3-Methyl-2-oxopentanoic acid + H2O (R05070, EC 4.2.1.9). Catalysed by dihydroxy-acid dehydratase: STMDT2_34181, ilvD.
(10) (S)-3-Methyl-2-oxopentanoic acid => L-Isoleucine. L-Isoleucine + 2-Oxoglutarate <=> (S)-3-Methyl-2-oxopentanoic acid + L-Glutamate (R02199, EC 2.6.1.42). Catalysed by branched-chain amino acid aminotransferase: ilvE.

Leucine biosynthesis, 2-oxoisovalerate => 2-oxoisocaproate (module M00432, complete in this genome):
(1) 3-Methyl-2-oxobutanoic acid + Acetyl-CoA => alpha-Isopropylmalate. alpha-Isopropylmalate + CoA <=> Acetyl-CoA + 3-Methyl-2-oxobutanoic acid + H2O (R01213, EC 2.3.3.13). Catalysed by 2-isopropylmalate synthase: leuA (STMDT2_01151).
(2) alpha-Isopropylmalate <=> (2R,3S)-3-Isopropylmalate. alpha-Isopropylmalate <=> 2-Isopropylmaleate + H2O (R03968, EC 4.2.1.33). Catalysed by 3-isopropylmalate/(R)-2-methylmalate dehydratase large subunit: leuC2 (STMDT2_03251), leuC (STMDT2_01131); 3-isopropylmalate/(R)-2-methylmalate dehydratase small subunit: leuD2 (STMDT2_03261), leuD (STMDT2_01121). Then: (2R,3S)-3-Isopropylmalate <=> 2-Isopropylmaleate + H2O (R04001, EC 4.2.1.33). Catalysed by 3-isopropylmalate/(R)-2-methylmalate dehydratase large subunit: leuC2, leuC; 3-isopropylmalate/(R)-2-methylmalate dehydratase small subunit: leuD2, leuD.
(3) (2R,3S)-3-Isopropylmalate => 4-Methyl-2-oxopentanoate. (2R,3S)-3-Isopropylmalate + NAD+ <=> (2S)-2-Isopropyl-3-oxosuccinate + NADH + H+ (R04426, EC 1.1.1.85). Catalysed by 3-isopropylmalate dehydrogenase: leuB (STMDT2_01141). Then: 4-Methyl-2-oxopentanoate + CO2 <=> (2S)-2-Isopropyl-3-oxosuccinate (R01652). Non-enzymatic.

Isoleucine biosynthesis, pyruvate => 2-oxobutanoate (module M00535, partly present):
(1) Pyruvate => (R)-2-Methylmalate. Reaction R07399. No gene is listed for this step.
(2) (R)-2-Methylmalate => 2-Methylmaleate. (R)-2-Methylmalate <=> 2-Methylmaleate + H2O (R03896, EC 4.2.1.35). Catalysed by 3-isopropylmalate/(R)-2-methylmalate dehydratase large subunit: leuC2, leuC; 3-isopropylmalate/(R)-2-methylmalate dehydratase small subunit: leuD2, leuD.
(3) 2-Methylmaleate => D-erythro-3-Methylmalate. 2-Methylmaleate + H2O <=> D-erythro-3-Methylmalate (R03898, EC 4.2.1.35). Catalysed by 3-isopropylmalate/(R)-2-methylmalate dehydratase large subunit: leuC2, leuC; 3-isopropylmalate/(R)-2-methylmalate dehydratase small subunit: leuD2, leuD.
(4) D-erythro-3-Methylmalate => 2-Oxobutanoate. 2-Oxobutanoate + CO2 + NADH + H+ <=> D-erythro-3-Methylmalate + NAD+ (R00994, EC 1.1.1.85). Catalysed by 3-isopropylmalate dehydrogenase: leuB.

Further reactions:
- L-Threonine => 2-Oxobutanoate. L-Threonine <=> 2-Oxobutanoate + Ammonia (R00996, EC 4.3.1.19). Catalysed by threonine dehydratase: ilvA (STMDT2_37761), tdcB (STMDT2_31361).
- 3-Methyl-2-oxobutanoic acid <=> L-Valine. L-Valine + Pyruvate <=> 3-Methyl-2-oxobutanoic acid + L-Alanine (R01215, EC 2.6.1.66). Catalysed by valine--pyruvate aminotransferase: avtA (STMDT2_35491); alanine-synthesizing transaminase: STMDT2_23001.
- L-Leucine <=> 4-Methyl-2-oxopentanoate. L-Leucine + 2-Oxoglutarate <=> 4-Methyl-2-oxopentanoate + L-Glutamate (R01090, EC 2.6.1.42). Catalysed by branched-chain amino acid aminotransferase: ilvE.

Modules complete in this genome:
- Valine/isoleucine biosynthesis, pyruvate => valine / 2-oxobutanoate => isoleucine (M00019)
- Isoleucine biosynthesis, threonine => 2-oxobutanoate => isoleucine (M00570)
- Leucine biosynthesis, 2-oxoisovalerate => 2-oxoisocaproate (M00432)
